One subsystem of Enterobacter-Hormaechei (paromita98/RECONSTRUCTION-OF-GENOME-SCALE-METABOLIC-MODEL), a genome-scale metabolic model of Enterobacter hormaechei: 7 reactions and 7 genes.

- D-Glucarate → H2O + 5-Dehydro-4-deoxy-D-glucarate in the cytosol. D-Glucarate hydro-lyase (EC 4.2.1.40), encoded by NZ_CP035385_1_3727434_3726118 or NZ_CP035385_1_3728793_3727474.
- 5-Dehydro-4-deoxy-D-glucarate ⇌ Pyruvate + Tartronate semialdehyde in the cytosol. 5-Dehydro-4-deoxy-D-glucarate tartronate-semialdehyde-lyase (EC 4.1.2.20), encoded by NZ_CP035385_1_4185673_4184906 or NZ_CP035385_1_587005_586262.
- Pyruvate + Tartronate semialdehyde ⇌ 2-Dehydro-3-deoxy-D-glucarate in the cytosol. rxn02346 (EC 4.1.2.20), encoded by NZ_CP035385_1_4185673_4184906 or NZ_CP035385_1_587005_586262.
- H+ + Tartronate semialdehyde + NADH → NAD + Glycerate in the cytosol. (R)-Glycerate:NAD+ oxidoreductase (EC 1.1.1.60), encoded by NZ_CP035385_1_4184875_4184000.
- ATP + Glycerate → H+ + ADP + 2-Phospho-D-glycerate in the cytosol. ATP:(R)-glycerate 2-phosphotransferase (EC 2.7.1.165), encoded by NZ_CP035385_1_3726037_3724910 or NZ_CP035385_1_4183934_4182792.
- H+ + Tartronate semialdehyde + NADPH → NADP + Glycerate in the cytosol. (R)-Glycerate:NADP+ oxidoreductase (EC 1.1.1.60), encoded by NZ_CP035385_1_4184875_4184000.
- D-Glucarate → H2O + 2-Dehydro-3-deoxy-D-glucarate in the cytosol. D-glucarate hydro-lyase (EC 4.2.1.40), encoded by NZ_CP035385_1_3727434_3726118 or NZ_CP035385_1_3728793_3727474.

Genes: NZ_CP035385_1_4184875_4184000, NZ_CP035385_1_3727434_3726118, NZ_CP035385_1_3728793_3727474, NZ_CP035385_1_4185673_4184906, NZ_CP035385_1_587005_586262, NZ_CP035385_1_3726037_3724910, NZ_CP035385_1_4183934_4182792

Subsystem: D-glucarate degradation I